Lactobacillus reuteri strain CSF8 (Tjmoutinho/Lactobacillus): genome-scale metabolic model of Limosilactobacillus reuteri
File 1598.289.xml in the GitHub repository Tjmoutinho/Lactobacillus.

The model has 998 reactions, 1071 metabolites and 466 genes. Metabolites by compartment: cytosol 989, extracellular 82.
The model file names no subsystems; reactions are grouped by the subsystem or pathway that their identifiers have in BiGG, VMH, KEGG or MetaCyc, so a group may be only a fragment of its pathway.

Subsystems (reactions, genes):
- Reactions with no subsystem: 276, 202
- Transport: 87, 55
- Exchange and demand reactions: 83, 0
- Purine metabolism: 56, 40
- Pyrimidine metabolism: 48, 36
- Glycolysis / Gluconeogenesis: 19, 29
- Fatty acid biosynthesis: 18, 4
- Arginine and proline metabolism: 16, 11
- Glycine, serine and threonine metabolism: 15, 16
- Galactose metabolism: 14, 11
- Porphyrin and chlorophyll metabolism: 14, 2
- Pentose phosphate pathway: 14, 21
- Fatty acid elongation: 13, 2
- Amino sugar and nucleotide sugar metabolism: 12, 13
- Pantothenate and CoA biosynthesis: 11, 8
- Nicotinate and nicotinamide metabolism: 11, 8
- Folate biosynthesis: 10, 6
- Cysteine and methionine metabolism: 10, 14
- Glycerophospholipid metabolism: 9, 6
- One carbon pool by folate: 9, 6
- Terpenoid backbone biosynthesis: 9, 8
- Pyruvate metabolism: 9, 17
- Ubiquinone and other terpenoid-quinone biosynthesis: 9, 6
- Propanoate metabolism: 8, 12
- Thiamine metabolism: 8, 8
- Alanine, aspartate and glutamate metabolism: 8, 13
- Peptidoglycan biosynthesis: 7, 4
- Streptomycin biosynthesis: 7, 11
- Pentose and glucuronate interconversions: 7, 9
- Lysine biosynthesis: 7, 4
- Fructose and mannose metabolism: 7, 7
- Naphthalene degradation: 7, 4
- Starch and sucrose metabolism: 6, 5
- Primary bile acid biosynthesis: 6, 3
- Vitamin B6 metabolism: 6, 3
- Anthocyanin biosynthesis: 6, 1
- Valine, leucine and isoleucine degradation: 5, 2
- Glutathione metabolism: 4, 5
- Glycerolipid metabolism: 4, 6
- Ascorbate and aldarate metabolism: 4, 4
- Atrazine degradation: 4, 3
- Geraniol degradation: 4, 2
- Retinol metabolism: 4, 4
- Riboflavin metabolism: 3, 2
- Phenylalanine metabolism: 3, 3
- alpha-Linolenic acid metabolism: 3, 1
- Fatty Acid Degradation: 3, 5
- Butanoate metabolism: 3, 2
- superpathway of chorismate metabolism: 3, 1
- Drug metabolism - cytochrome P450: 3, 3
- Histidine metabolism: 3, 4
- Tryptophan metabolism: 3, 2
- D-Glutamine and D-glutamate metabolism: 3, 3
- Sphingolipid metabolism: 2, 1
- Limonene and pinene degradation: 2, 1
- Methane metabolism: 2, 3
- Citrate cycle (TCA cycle): 2, 3
- Taurine and hypotaurine metabolism: 2, 2
- Inositol phosphate metabolism: 2, 1
- Steroid biosynthesis: 2, 1
- Carbon fixation in photosynthetic organisms: 2, 2
- Ether lipid metabolism: 2, 1
- Polycyclic aromatic hydrocarbon degradation: 2, 1
- Lysine degradation: 2, 1
- Chloroalkane and chloroalkene degradation: 2, 3
- beta-Alanine metabolism: 2, 3
- D-Alanine metabolism: 2, 2
- Carotenoid biosynthesis: 2, 2
- Glycosphingolipid biosynthesis - ganglio series: 2, 2
- Zeatin biosynthesis: 2, 1
- Benzoate degradation: 1, 1
- S-adenosyl-L-methionine cycle I: 1, 1
- (aminomethyl)phosphonate degradation: 1, 1
- Phosphonate and phosphinate metabolism: 1, 1
- pyruvate fermentation to opines: 1, 1
- L-proline biosynthesis II (from arginine): 1, 1
- fructan biosynthesis: 1, 1
- glycerol degradation I: 1, 1
- citrate lyase activation: 1, 1
- Clavulanic acid biosynthesis: 1, 2
- Aminobenzoate degradation: 1, 1
- acetyl-CoA fermentation to butanoate II: 1, 1
- Synthesis and degradation of ketone bodies: 1, 1
- 1,3-propanediol biosynthesis (engineered): 1, 1
- Lipoic acid metabolism: 1, 1
- succinoglycan biosynthesis: 1, 2
- Flavone and flavonol biosynthesis: 1, 1
- rubber biosynthesis: 1, 1
- Nitrogen metabolism: 1, 1
- Glyoxylate and dicarboxylate metabolism: 1, 1
- sophoraflavanone G biosynthesis: 1, 1
- heterolactic fermentation: 1, 1
- ATP biosynthesis: 1, 4
- Lipopolysaccharide biosynthesis: 1, 1
- superpathway of methylglyoxal degradation: 1, 3
- aerobic respiration I (cytochrome c): 1, 1
- dibenzothiophene desulfurization: 1, 1
- lactose degradation II: 1, 1
- Toluene degradation: 1, 1
- Cyanoamino acid metabolism: 1, 1
- Metabolism of xenobiotics by cytochrome P450: 1, 3
- L-methionine salvage from L-homocysteine: 1, 1
- L-lysine biosynthesis V: 1, 1
- Styrene degradation: 1, 1
- Drug metabolism - other enzymes: 1, 1
- C5-Branched dibasic acid metabolism: 1, 1
- Tyrosine metabolism: 1, 3
- sedoheptulose bisphosphate bypass: 1, 2
- pentose phosphate pathway (oxidative branch) I: 1, 1
- 2'-deoxymugineic acid phytosiderophore biosynthesis: 1, 1
- superpathway of pentose and pentitol degradation: 1, 1
- enterobacterial common antigen biosynthesis: 1, 0
- poly(ribitol phosphate) wall teichoic acid biosynthesis I (B. subtilis): 1, 0

Biomass reaction GramPositiveBiomass auto biomass: 41.2914 ATP + 0.00793966 NAD + 0.00793966 NADP + 0.00793966 CoA + 0.00793966 FAD + 0.00793966 Pyridoxal phosphate + 0.00793966 S-Adenosyl-L-methionine + 0.261005 L-Glutamate + 0.00793966 Heme + 0.00793966 Mn2+ + 0.409331 Glycine + 0.00793966 Zn2+ + 0.267561 L-Alanine + 0.0424026 GTP + 0.323695 L-Lysine + 0.148326 L-Aspartate + 0.00793966 GSH + 0.00793966 Sulfate + 0.193398 L-Arginine + 0.0261242 CTP + 0.261005 L-Glutamine + 0.216753 L-Serine + 0.00793966 TPP + 0.00793966 Cu2+ + 0.113498 L-Methionine + 0.0282247 UTP + 0.00793966 Ca2+ + 0.0544956 L-Tryptophan + 0.176189 L-Phenylalanine + 41.257 H+ + 0.11104 L-Tyrosine + 0.056954 L-Cysteine + 0.00793966 Tetrahydrofolate + 0.00793966 Cl- + 0.34746 L-Leucine + 0.016513 dATP + 0.00793966 Putrescine + 0.0819482 L-Histidine + 0.161028 L-Proline + 0.148326 L-Asparagine + 0.00793966 Co2+ + 0.307716 L-Valine + 0.186842 L-Threonine + 0.00793966 Calomide + 0.00793966 10-Formyltetrahydrofolate + 0.00793966 K+ + 0.00793966 Riboflavin + 0.0103636 dGTP + 0.00793966 Mg + 0.00793966 Spermidine + 0.270429 L-Isoleucine + 0.00793966 5-Methyltetrahydrofolate + 0.0103636 dCTP + 0.016513 TTP + 0.00793966 Siroheme + 0.00180606 Bactoprenyl diphosphate + 0.00793966 Fe2+ + 0.00793966 fe3 + 0.00180606 tcam + 0.00793966 ACP + 0.00793966 2-Demethylmenaquinone 8 + 0.00793966 Menaquinone 8 + 0.00858713 phosphatidylethanolamine dioctadecanoyl + 0.00858713 Phosphatidylglycerol dioctadecanoyl + 0.00793966 Ubiquinone-8 + 0.00180606 Peptidoglycan polymer (n subunits) + 0.00180606 glycerol teichoic acid (n=45), linked, unsubstituted + 0.00180606 glycerol teichoic acid (n=45), linked, D-ala substituted + 0.00180606 glycerol teichoic acid (n=45), linked, glucose substituted + 0.00858713 Diisoheptadecanoylphosphatidylethanolamine + 0.00858713 Dianteisoheptadecanoylphosphatidylethanolamine + 0.00858713 Diisoheptadecanoylphosphatidylglycerol + 0.00858713 Dianteisoheptadecanoylphosphatidylglycerol + 0.00180606 Stearoyllipoteichoic acid (n=24), linked, unsubstituted + 0.00180606 Isoheptadecanoyllipoteichoic acid (n=24), linked, unsubstituted + 0.00180606 Anteisoheptadecanoyllipoteichoic acid (n=24), linked, unsubstituted + 0.00180606 Stearoyllipoteichoic acid (n=24), linked, glucose substituted + 0.00180606 Isoheptadecanoyllipoteichoic acid (n=24), linked, glucose substituted + 0.00180606 Anteisoheptadecanoyllipoteichoic acid (n=24), linked, glucose substituted + 0.00180606 Stearoyllipoteichoic acid (n=24), linked, N-acetyl-D-glucosamine + 0.00180606 Isoheptadecanoyllipoteichoic acid (n=24), linked, N-acetyl-D-glucosamine + 0.00180606 Anteisoheptadecanoyllipoteichoic acid (n=24), linked, N-acetyl-D-glucosamine + 0.00180606 Stearoyllipoteichoic acid (n=24), linked, D-alanine substituted + 0.00180606 Isoheptadecanoyllipoteichoic acid (n=24), linked, D-alanine substituted + 0.00180606 Anteisoheptadecanoyllipoteichoic acid (n=24), linked, D-alanine substituted + 0.00858713 Stearoylcardiolipin (B. subtilis) + 0.00858713 Isoheptadecanoylcardiolipin (B. subtilis) + 0.00858713 Anteisoheptadecanoylcardiolipin (B. subtilis) + Protein biosynthesis + DNA replication + RNA transcription => 45.354 H2O + 41.257 ADP + 41.2491 Phosphate + 0.184899 PPi + 0.00793966 Dimethylbenzimidazole + 0.00793966 Cobinamide + Biomass + 0.00793966 apo-ACP + 0.00722423 Peptidoglycan polymer (n-1 subunits)